De Novo Triacylglycerol Biosynthesis TG(22:1(13Z)/15:0/20:4(5Z,8Z,11Z,14Z)) (SMP0172241, PW173910)

Organism: Rattus norvegicus
Category: Metabolite Pathway / Metabolic
Propagated by homology from SMP0023417

Reactions among these elements
1. Dihydroxyacetone phosphate + NADH => Glycerol 3-phosphate + NAD; catalysed by Glycerol-3-phosphate dehydrogenase [NAD(+)], cytoplasmic
2. Erucoyl-CoA + Glycerol 3-phosphate => Coenzyme A + LysoPA(22:1(13Z)/0:0); catalysed by Glycerol-3-phosphate acyltransferase (Gpat2)
3. LysoPA(22:1(13Z)/0:0) + Pentadecanoyl-CoA => Coenzyme A + PA(22:1(13Z)/15:0); catalysed by 1-Acyl-sn-glycerol-3-phosphate acyltransferase
4. PA(22:1(13Z)/15:0) + Water => DG(22:1(13Z)/15:0/0:0) + Phosphate; catalysed by Phosphatidate phosphatase
5. DG(22:1(13Z)/15:0/0:0) + Arachidonyl-CoA => TG(22:1(13Z)/15:0/20:4(5Z,8Z,11Z,14Z)) + Coenzyme A; catalysed by Diacylglycerol O-acyltransferase

Proteins
Glycerol-3-phosphate dehydrogenase [NAD(+)], cytoplasmic (Gpd1, Q5I0F4)

Metabolites
Arachidonyl-CoA; Coenzyme A; DG(22:1(13Z)/15:0/0:0); Dihydroxyacetone phosphate; Erucoyl-CoA; Glycerol 3-phosphate; Hydrogen Ion; LysoPA(22:1(13Z)/0:0); NAD; NADH; PA(22:1(13Z)/15:0); Pentadecanoyl-CoA; Phosphate; TG(22:1(13Z)/15:0/20:4(5Z,8Z,11Z,14Z)); Water

Description
A triglyceride (TG, triacylglycerol, TAG, or triacylglyceride) is an ester derived from glycerol and three fatty acids. Triglycerides are the main constituents of body fat in humans and other animals, as well as vegetable fat. They are also present in the blood to enable the bidirectional transference of adipose fat and blood glucose from the liver, and are a major component of human skin oils. (Wikipedia) De novo biosynthesis of triglycerides is also known as the phosphatidic acid pathway, and it is mainly associated with the liver and adipose tissue. All membrane-localized enzymes are coloured dark green in the image. First, dihydroxyacetone phosphate (or glycerone phosphate) from glycolysis is used by the cytosolic enzyme glycerol-3-phosphate dehydrogenase [NAD(+)] to synthesize sn-glycerol 3-phosphate. Second, the mitochondrial outer membrane enzyme glycerol-3-phosphate acyltransferase esterifies an acyl-group to the sn-1 position of sn-glycerol 3-phosphate to form 1-acyl-sn-glycerol 3-phosphate (lysophosphatidic acid or LPA). The next three steps are localized to the endoplasmic reticulum membrane. The enzyme 1-acyl-sn-glycerol-3-phosphate acyltransferase converts LPA into phosphatidic acid (1,2-diacyl-sn-glycerol 3-phosphate) by esterifying an acyl-group to the sn-2 position of the glycerol backbone. Next, magnesium-dependent phosphatidate phosphatase catalyzes the conversion of phosphatidic acid into diacylglycerol. Last, the enzyme diacylglycerol O-acyltransferase synthesizes triacylglycerol from diacylglycerol and a fatty acyl-CoA.

References
PMID 15057822, PMID 22673903